Riboflavin metabolism in Gemella morbillorum
Subsystem of 29391.22 (emmamglass/PATHGENN), a genome-scale metabolic model of Gemella morbillorum. It holds 3 reactions and 6 genes.
The model file names no subsystems; reactions are grouped by the subsystem or pathway that their identifiers have in BiGG, VMH, KEGG or MetaCyc, so a group may be only a fragment of its pathway.
The model names genes by KEGG entries, such as bha:BH0497. These are probably homologs, not this organism's own genes.

reaction | equation | compartment | EC | gene rule | PMID
5-amino-6-(5-phosphoribitylamino)uracil phosphatase | 5-Amino-6--5-phosphoribitylaminouracil + H2O => 4--1-D-Ribitylamino-5-aminouracil + Phosphate | cytosol | 3.1.3.-, 3.1.3.104 | bha:BH0497 or vpn:A21D_02729 or apak:AP3564_13615 or hmn:HM131_02740 | -
ATP:riboflavin 5'-phosphotransferase | Riboflavin + ATP <=> ADP + FMN | cytosol | 2.7.1.26 | gmo:NCTC11323_00619 or sbr:SY1_23010 | -
ATP:FMN adenylyltransferase | ATP + FMN => FAD + PPi | cytosol | 2.7.7.2 | gmo:NCTC11323_00619 or sbr:SY1_23010 | -